Arginine and proline metabolism in Homo sapiens
Subsystem of blankName (saracardoso/Metabolic_Models), a genome-scale metabolic model of Homo sapiens. It holds 65 reactions and 53 genes.

reaction | equation | compartment | EC | gene rule | PMID
MAR03809 | citrulline + H+ + Pi => carbamoyl-phosphate + ornithine | mitochondria | 2.1.3.3 | OTC | 12788037, 893420 Closed in the default model.
MAR03807 | AKG + ornithine => glutamate + L-glutamate 5-semialdehyde | mitochondria | 2.6.1.13 | OAT | 11465067, 3816496, 6819292 Closed in the default model.
MAR03806 | glutamate + 2 H+ + NADH => H2O + L-glutamate 5-semialdehyde + NAD+ | mitochondria | 1.5.1.12 | ALDH4A1 | 1286669, 2211729 Closed in the default model.
MAR03895 | ATP + glutamate => ADP + glutamyl-5-phosphate | mitochondria | 2.7.2.11 | ALDH18A1 | 10736367, 8761662 Closed in the default model.
MAR03897 | glutamyl-5-phosphate + H+ + NADPH => L-glutamate 5-semialdehyde + NADP+ + Pi | mitochondria | 1.2.1.41 | ALDH18A1 | 10736367, 8761662 Closed in the default model.
MAR08416 | acetyl-CoA + glutamate => CoA + H+ + N-acetyl-L-glutamate | mitochondria | - | NAGS | - Closed in the default model.
MAR03816 | arginine + H2O => ornithine + urea | cytosol | 3.5.3.1 | ARG2 or ARG1 | 12055339, 3583682, 743206, 9144563
MAR04212 | H+ + ornithine => CO2 + putrescine | cytosol | 4.1.1.17 | ODC1 | 10623504, 15670771, 6853503, 8608396 Closed in the default model.
MAR04075 | putrescine + S-adenosylmethioninamine => 5-methylthioadenosine + H+ + spermidine | cytosol | 2.5.1.16 | SRM | 2730590, 3109311
MAR05384 | 5-methylthioadenosine + Pi => adenine + methylthioribose-1p | cytosol | 2.4.2.28 | MTAP | 1903946, 415762, 5378381, 7732755
MAR04077 | S-adenosylmethioninamine + spermidine => 5-methylthioadenosine + H+ + spermine | cytosol | 2.5.1.16, 2.5.1.22 | SMS or SRM | 2730590, 3109311
MAR06938 | CoA + H+ + N1-acetylspermidine <=> acetyl-CoA + spermidine | cytosol | 2.3.1.57 | SAT1 or SAT2 | 10978316
MAR06940 | CoA + H+ + N8-acetylspermidine <=> acetyl-CoA + spermidine | cytosol | - | - | -
MAR08603 | acetyl-CoA + putrescine => CoA + H+ + N-acetylputrescine | cytosol | 2.3.1.57 | SAT1 or SAT2 | -
MAR08604 | H2O + N-acetylputrescine + O2 => H+ + H2O2 + N4-acetylaminobutanal + NH3 | cytosol | 1.4.3.4 | AOC1 or MAOB or AOC3 or AOC2 or MAOA | -
MAR08605 | H2O + N4-acetylaminobutanal + NAD+ => 4-acetamidobutanoate + 2 H+ + NADH | cytosol | 1.2.1.3 | ALDH3A2 or ALDH2 or ALDH1B1 or ALDH9A1 or ALDH7A1 | -
MAR06965 | dehydrospermidine + H+ + NADH <=> NAD+ + spermidine | cytosol | 2.5.1.46 | DHPS | 9188485, 9188485, 9188485, 9188485
MAR08606 | H2O + O2 + putrescine => 4-aminobutanal + H+ + H2O2 + NH3 | cytosol | 1.4.3.22 | AOC1 or AOC2 | - Closed in the default model.
MAR08425 | H2O + N-acetylornithine <=> acetate + ornithine | cytosol | 3.5.1.14 | ABHD14A-ACY1 or ACY1 | -
MAR03832 | arginine + H2O => citrulline + H+ + NH3 | cytosol | 3.5.3.6 | - | - Closed in the default model.
MAR03956 | CO2 + H2O => H+ + HCO3- | mitochondria | 4.2.1.1 | CA5B or CA5A | -
MAR04073 | H+ + SAM => CO2 + S-adenosylmethioninamine | cytosol | 4.1.1.50 | AMD1 | 1764068
MAR04190 | arginine + H+ + NADPH + O2 => H2O + N-(omega)-hydroxyarginine + NADP+ | cytosol | 1.14.13.39 | NOS2 or NOS1 or NOS3 | 11125020, 7515853 Closed in the default model.
MAR03993 | 2 N-(omega)-hydroxyarginine + NADPH + 2 O2 => 2 citrulline + H+ + 2 H2O + NADP+ + 2 NO | cytosol | 1.14.13.39 | NOS2 or NOS1 or NOS3 | - Closed in the default model.
MAR04191 | arginine + H+ => agmatine + CO2 | mitochondria | 4.1.1.19 | AZIN2 | 10800966, 14738999 Closed in the default model.
MAR04424 | agmatine + H2O => putrescine + urea | mitochondria | 3.5.3.11 | AGMAT | 11804860, 14648699
MAR04422 | H+ + ornithine => CO2 + putrescine | extracellular | 4.1.1.17 | ODC1 | 10623504, 15670771, 6853503, 8608396 Closed in the default model.
MAR04423 | H2O + O2 + putrescine => 4-aminobutanal + H+ + H2O2 + NH3 | extracellular | 1.4.3.10, 1.4.3.6 | AOC1 or AOC3 or AOC2 | 12072962, 15795708, 17006978, 6403048 Closed in the default model.
MAR04583 | creatine + H+ + SAH <=> guanidinoacetate + SAM | cytosol | 2.1.1.2 | GAMT | 11165387, 12969151, 13192118, 15465786, 8547310
MAR06932 | H2O + O2 + spermine => H+ + H2O2 + NH3 + spermine monoaldehyde | extracellular | 1.4.3.6, 1.4.3.21, 1.4.3.22 | AOC1 or AOC3 or AOC2 | 7040832, 10047787 Closed in the default model.
MAR06935 | H2O + O2 + spermine monoaldehyde => H+ + H2O2 + NH3 + spermine dialdehyde | extracellular | 1.4.3.6, 1.4.3.21, 1.4.3.22 | AOC1 or AOC3 or AOC2 | 10047787, 7040832 Closed in the default model.
MAR06942 | H2O + O2 + spermidine => H+ + H2O2 + NH3 + spermidine monoaldehyde 1 | extracellular | 1.4.3.6, 1.4.3.21, 1.4.3.22 | AOC1 or AOC3 or AOC2 | 10047787, 7040832 Closed in the default model.
MAR06948 | H2O + O2 + spermidine monoaldehyde 1 => H+ + H2O2 + NH3 + spermidine dialdehyde | extracellular | 1.4.3.6, 1.4.3.21, 1.4.3.22 | AOC1 or AOC3 or AOC2 | 7040832, 10047787 Closed in the default model.
MAR06945 | H2O + O2 + spermidine => H+ + H2O2 + NH3 + spermidine monoaldehyde 2 | extracellular | 1.4.3.6, 1.4.3.21, 1.4.3.22 | AOC1 or AOC3 or AOC2 | 7040832, 10047787 Closed in the default model.
MAR06951 | H2O + O2 + spermidine monoaldehyde 2 => H+ + H2O2 + NH3 + spermidine dialdehyde | extracellular | 1.4.3.6, 1.4.3.21, 1.4.3.22 | AOC1 or AOC3 or AOC2 | 10047787, 7040832 Closed in the default model.
MAR06966 | 1,3-diaminopropane + 1-pyrroline <=> dehydrospermidine | cytosol | 2.5.1.46 | DHPS | 9188485, 9188485, 9188485, 9188485
MAR08426 | arginine + H2O => ornithine + urea | mitochondria | 3.5.3.1 | ARG2 or ARG1 | - Closed in the default model.
MAR08427 | ADP + creatine-phosphate + H+ => ATP + creatine | mitochondria | 2.7.3.2 | CKM or CKMT2 or CKB or CKMT1A or CKMT1B | - Closed in the default model.
MAR08431 | creatine-phosphate => creatinine + Pi | cytosol | - | - | -
MAR08432 | FAD + sarcosine + THF => 5,10-methylene-THF + FADH2 + glycine | mitochondria | 1.5.8.3 | SARDH | - Closed in the default model.
2, 3-Diketo-5-Methylthio-1-Phosphopentane Degradation Reaction | 2,3-diketo-5-methylthiopentyl-1-phosphate + H2O + O2 => 4-methylthio-2-oxobutanoic acid + formate + 2 H+ + Pi | cytosol | - | - | 2543672 Closed in the default model.
MAR08607 | 4-methylthio-2-oxobutanoic acid + glutamine + 2 H+ => glutamate + methionine | cytosol | - | - | -
L-Arginine, NADPH:Oxygen Oxidoreductase (Nitric-Oxide-Forming) | arginine + 2 NADPH + 2 O2 => citrulline + 2 H2O + 2 NADP+ + NO | cytosol | 1.14.13.39 | NOS2 or NOS1 or NOS3 | 11125020, 7515853
MAR03819 | 1-pyrroline-5-carboxylate + H+ + H2O => L-glutamate 5-semialdehyde | cytosol | 1.5.1.12 | ALDH4A1 | - Closed in the default model.
MAR03820 | 1-pyrroline-5-carboxylate + H+ + H2O => L-glutamate 5-semialdehyde | mitochondria | 1.5.1.12 | ALDH4A1 | 1286669, 2211729, 8621661 Closed in the default model.
MAR03833 | 1-pyrroline-5-carboxylate + 2 H+ + NADPH => NADP+ + proline | cytosol | 1.5.1.2 | PYCR3 or PYCR2 or PYCR1 or LEFTY1 | 12514185, 2722838, 3768405, 6250440 Closed in the default model.
MAR04776 | AKG + O2 + proline => CO2 + succinate + trans-4-hydroxy-L-proline | cytosol | 1.14.11.2 | P4HA2 or P4HA1 or P4HA3 | - Closed in the default model.
MAR04778 | NAD+ + trans-4-hydroxy-L-proline => 2 H+ + L-1-pyrroline-3-hydroxy-5-carboxylate + NADH | cytosol | 1.5.1.2 | PYCR3 or PYCR2 or PYCR1 or LEFTY1 | 12514185, 3768405, 6250440, 675382 Closed in the default model.
MAR04780 | NADP+ + trans-4-hydroxy-L-proline => 2 H+ + L-1-pyrroline-3-hydroxy-5-carboxylate + NADPH | cytosol | 1.5.1.2 | PYCR3 or PYCR2 or PYCR1 or LEFTY1 | 12514185, 3768405, 6250440, 675382 Closed in the default model.
MAR08610 | FAD + proline => 1-pyrroline-5-carboxylate + FADH2 + H+ | cytosol | 1.5.99.8 | PRODH2 | - Closed in the default model.
MAR03835 | 1-pyrroline-5-carboxylate + 2 H+ + NADH => NAD+ + proline | cytosol | 1.5.1.2 | PYCR3 or PYCR2 or PYCR1 or LEFTY1 | 12376638, 12514185, 16730026, 3768405, 6250440, 9003320 Closed in the default model.
MAR03837 | 1-pyrroline-5-carboxylate + 2 H+ + NADH => NAD+ + proline | mitochondria | 1.5.1.2 | PYCR3 or PYCR2 or PYCR1 or LEFTY1 | - Closed in the default model.
MAR04777 | AKG + O2 + proline => CO2 + succinate + trans-4-hydroxy-L-proline | mitochondria | 1.14.11.2 | P4HA2 or P4HA1 or P4HA3 | - Closed in the default model.
MAR04779 | NAD+ + trans-4-hydroxy-L-proline => 2 H+ + L-1-pyrroline-3-hydroxy-5-carboxylate + NADH | mitochondria | 1.5.1.2 | PYCR3 or PYCR2 or PYCR1 or LEFTY1 | 12514185, 3768405, 6250440, 675382 Closed in the default model.
MAR04784 | 2 H2O + L-1-pyrroline-3-hydroxy-5-carboxylate + NAD+ => H+ + L-erythro-4-hydroxyglutamate + NADH | mitochondria | 1.5.1.12 | ALDH4A1 | 1286669, 15535970, 2211729 Closed in the default model.
MAR04786 | AKG + L-erythro-4-hydroxyglutamate => 4-hydroxy-2-oxoglutarate + glutamate | mitochondria | 2.6.1.1, 2.6.1.23 | GOT1 or GOT2 | - Closed in the default model.
MAR04787 | 4-hydroxy-2-oxoglutarate => glyoxalate + pyruvate | mitochondria | 4.1.3.16 | HOGA1 | -
MAR08097 | 2 H+ + L-erythro-4-hydroxyglutamate + NADH => H2O + L-4-hydroxyglutamate semialdehyde + NAD+ | mitochondria | 1.5.1.12 | ALDH4A1 | - Closed in the default model.
MAR08098 | L-erythro-4-hydroxyglutamate + OAA => 4-hydroxy-2-oxoglutarate + aspartate | mitochondria | 2.6.1.21 | GOT2 | -
MAR04785 | 2 H2O + L-1-pyrroline-3-hydroxy-5-carboxylate + NADP+ => H+ + L-erythro-4-hydroxyglutamate + NADPH | mitochondria | 1.5.1.12 | ALDH4A1 | 1286669, 2211729
MAR08096 | H+ + H2O + L-1-pyrroline-3-hydroxy-5-carboxylate => L-4-hydroxyglutamate semialdehyde | mitochondria | 1.5.1.12 | ALDH4A1 | - Closed in the default model.
MAR04781 | NADP+ + trans-4-hydroxy-L-proline => 2 H+ + L-1-pyrroline-3-hydroxy-5-carboxylate + NADPH | mitochondria | 1.5.1.2 | PYCR3 or PYCR2 or PYCR1 or LEFTY1 | 12514185, 3768405, 6250440, 675382
MAR08611 | FAD + proline => 1-pyrroline-5-carboxylate + FADH2 + H+ | mitochondria | 1.5.99.8 | PRODH or PRODH2 | - Closed in the default model.
MAR03838 | 1-pyrroline-5-carboxylate + H+ + ubiquinol => proline + ubiquinone | mitochondria | 1.5.99.8 | PRODH or PRODH2 | 18506409 Closed in the default model.
MAR08609 | 1-pyrroline-5-carboxylate + 2 H+ + NADPH => NADP+ + proline | mitochondria | 1.5.1.2 | PYCR3 or PYCR2 or PYCR1 or LEFTY1 | - Closed in the default model.